Cardiolipin Biosynthesis CL(i-12:0/i-15:0/a-17:0/18:0) (SMP0401422)

Organism: Homo sapiens
Category: Metabolite Pathway / Metabolic

Description
Cardiolipin (CL) is an important component of the inner mitochondrial membrane where it constitutes about 20% of the total lipid composition. It is essential for the optimal function of numerous enzymes that are involved in mitochondrial energy metabolism (Wikipedia). Cardiolipin biosynthesis occurs mainly in the mitochondria, but there also exists an alternative synthesis route for CDP-diacylglycerol that takes place in the endoplasmic reticulum. This second route may supplement this pathway. All membrane-localized enzymes are coloured dark green in the image. First, dihydroxyacetone phosphate (or glycerone phosphate) from glycolysis is used by the cytosolic enzyme glycerol-3-phosphate dehydrogenase [NAD(+)] to synthesize sn-glycerol 3-phosphate. Second, the mitochondrial outer membrane enzyme glycerol-3-phosphate acyltransferase esterifies an acyl-group to the sn-1 position of sn-glycerol 3-phosphate to form 1-acyl-sn-glycerol 3-phosphate (lysophosphatidic acid or LPA). Third, the enzyme 1-acyl-sn-glycerol-3-phosphate acyltransferase converts LPA into phosphatidic acid (PA or 1,2-diacyl-sn-glycerol 3-phosphate) by esterifying an acyl-group to the sn-2 position of the glycerol backbone. PA is then transferred to the inner mitochondrial membrane to continue cardiolipin synthesis. Fourth, magnesium-dependent phosphatidate cytidylyltransferase catalyzes the conversion of PA into CDP-diacylglycerol. Fifth, CDP-diacylglycerol--glycerol-3-phosphate 3-phosphatidyltransferase synthesizes phosphatidylglycerophosphate (PGP). Sixth, phosphatidylglycerophosphatase and protein-tyrosine phosphatase dephosphorylates PGP to form phosphatidylglycerol (PG). Last, cardiolipin synthase catalyzes the synthesis of cardiolipin by transferring a phosphatidyl group from a second CDP-diacylglycerol to PG. It requires a divalent metal cation cofactor.

Reactions among these elements
1. Dihydroxyacetone phosphate + NADH => Glycerol 3-phosphate + NAD; enzyme: Glycerol-3-phosphate dehydrogenase [NAD(+)], cytoplasmic (GPD1)
2. Isododecanoyl-CoA + Glycerol 3-phosphate => Coenzyme A + LysoPA(i-12:0/0:0); enzyme: Glycerol-3-phosphate acyltransferase (GPAM)
3. LysoPA(i-12:0/0:0) + Isopentadecanoyl-CoA => PA(i-12:0/i-15:0) + Coenzyme A; enzyme: 1-Acyl-sn-glycerol-3-phosphate acyltransferase epsilon (AGPAT5)
4. Cytidine triphosphate + PA(i-12:0/i-15:0) => Pyrophosphate + CDP-DG(i-12:0/i-15:0); enzyme: Phosphatidate cytidylyltransferase 2 (CDS2)
5. CDP-DG(i-12:0/i-15:0) + Glycerol 3-phosphate => PGP(i-12:0/i-15:0) + Cytidine monophosphate; enzyme: CDP-diacylglycerol--glycerol-3-phosphate 3-phosphatidyltransferase, mitochondrial (PGS1)

Proteins
Glycerol-3-phosphate dehydrogenase [NAD(+)], cytoplasmic (GPD1, P21695); 1-Acyl-sn-glycerol-3-phosphate acyltransferase epsilon (AGPAT5, Q9NUQ2); Phosphatidate cytidylyltransferase 2 (CDS2, O95674); CDP-diacylglycerol--glycerol-3-phosphate 3-phosphatidyltransferase, mitochondrial (PGS1, Q32NB8); Phosphatidylglycerophosphatase and protein-tyrosine phosphatase 1 (PTPMT1, Q8WUK0); Cardiolipin synthase (CRLS1, Q9UJA2); Glycerol-3-phosphate acyltransferase

Genes in the diagram
GPAM

Metabolites
CDP-DG(i-12:0/i-15:0); Coenzyme A; Cytidine monophosphate; Cytidine triphosphate; Dihydroxyacetone phosphate; Glycerol 3-phosphate; Hydrogen Ion; Isododecanoyl-CoA; Isopentadecanoyl-CoA; LysoPA(i-12:0/0:0); NAD; NADH; PA(i-12:0/i-15:0); PG(16:0/16:0); PGP(i-12:0/i-15:0); Phosphate; Pyrophosphate; Water

References
PMID 16678169, PMID 21173190, PMID 22409430, PMID 24549054, PMID 7772607, PMID 14702039, PMID 17974005